One subsystem of iSG601_1 (TrinhLab/ctherm-gem), a genome-scale metabolic model of Acetivibrio thermocellus DSM 1313: 6 reactions and 5 genes.

- H2O + Lactose_C12H22O11 -> D-Galactose_C6H12O6 + alpha-D-Glucose_C6H12O6 in the cytosol. Lactose galactohydrolase (EC 3.2.1.23, 3.2.1.108), encoded by Clo1313_2861.
- ATP + D-Tagatose 6-phosphate_C6H13O9P -> ADP_C10H15N5O10P2 + H+_p+1 + D-Tagatose 1,6-bisphosphate_C6H14O12P2 in the cytosol. ATP:D-tagatose-6-phosphate 1-phosphotransferase (EC 2.7.1.11, 2.7.1.56, 2.7.1.144), encoded by Clo1313_0997 or Clo1313_1876 or Clo1313_2627.
- D-Tagatose 1,6-bisphosphate_C6H14O12P2 -> Glycerone phosphate_C3H7O6P + D-Glyceraldehyde 3-phosphate_C3H7O6P in the cytosol. D-tagatose 1,6-bisphosphate D-glyceraldehyde-3-phosphate-lyase (glycerone-phosphate-forming) (EC 4.1.2.40), encoded by Clo1313_1875.
- CTP_C9H16N3O14P3 + D-Tagatose 6-phosphate_C6H13O9P -> CDP_C9H15N3O11P2 + H+_p+1 + D-Tagatose 1,6-bisphosphate_C6H14O12P2 in the cytosol. CTP:D-Tagatose 6-phosphate 1-phosphotransferase (EC 2.7.1.11), encoded by Clo1313_0997 or Clo1313_1876.
- UTP_C9H15N2O15P3 + D-Tagatose 6-phosphate_C6H13O9P -> UDP_C9H14N2O12P2 + H+_p+1 + D-Tagatose 1,6-bisphosphate_C6H14O12P2 in the cytosol. UTP:D-Tagatose 6-phosphate 1-phosphotransferase (EC 2.7.1.11), encoded by Clo1313_0997 or Clo1313_1876.
- ITP_C10H15N4O14P3 + D-Tagatose 6-phosphate_C6H13O9P -> IDP_C10H14N4O11P2 + H+_p+1 + D-Tagatose 1,6-bisphosphate_C6H14O12P2 in the cytosol. ITP:D-Tagatose 6-phosphate 1-phosphotransferase (EC 2.7.1.11), encoded by Clo1313_0997 or Clo1313_1876.

Genes: Clo1313_1875, Clo1313_2861, Clo1313_0997, Clo1313_1876, Clo1313_2627

Subsystem: Galactose metabolism